A KEGG organism pathway
Organism: Agrobacterium tumefaciens H13-3 (Prokaryotes > Bacteria > Alphaproteobacteria > Agrobacterium)
Genes are placed on KEGG's reference pathway by orthology. The organism may not use every step.

[Reaction sequence 1]
1. beta-D-Glucose 6-phosphate => D-Glucono-1,5-lactone 6-phosphate. beta-D-Glucose 6-phosphate + NADP+ <=> D-Glucono-1,5-lactone 6-phosphate + NADPH + H+ (R02736, EC 1.1.1.363, 1.1.1.49). Catalysed by glucose-6-phosphate 1-dehydrogenase: zwf (AGROH133_04043), AGROH133_10252. Alternatively: beta-D-Glucose 6-phosphate + NAD+ <=> D-Glucono-1,5-lactone 6-phosphate + NADH + H+ (R10907, EC 1.1.1.363). Catalysed by glucose-6-phosphate 1-dehydrogenase: zwf, AGROH133_10252.
2. D-Glucono-1,5-lactone 6-phosphate => 6-Phospho-D-gluconate. D-Glucono-1,5-lactone 6-phosphate + H2O <=> 6-Phospho-D-gluconate (R02035, EC 3.1.1.31). Catalysed by 6-phosphogluconolactonase: pgl (AGROH133_04042).
3. 6-Phospho-D-gluconate => D-Ribulose 5-phosphate. 6-Phospho-D-gluconate + NADP+ <=> D-Ribulose 5-phosphate + CO2 + NADPH + H+ (R01528, EC 1.1.1.44). Catalysed by 6-phosphogluconate dehydrogenase: gnd (AGROH133_06241), AGROH133_10253. Alternatively: 6-Phospho-D-gluconate + NAD+ <=> D-Ribulose 5-phosphate + CO2 + NADH + H+ (R10221, EC 1.1.1.343). Catalysed by 6-phosphogluconate dehydrogenase: gnd, AGROH133_10253.
4. D-Ribulose 5-phosphate <=> D-Xylulose 5-phosphate (R01529, EC 5.1.3.1). Catalysed by ribulose-phosphate 3-epimerase: rpe (AGROH133_06929).
5. From the product of step 3: D-Ribulose 5-phosphate <=> D-Ribose 5-phosphate. D-Ribose 5-phosphate <=> D-Ribulose 5-phosphate (R01056, EC 5.3.1.6). Catalysed by ribose 5-phosphate isomerase A: rpiA (AGROH133_06433).
6. D-Ribose 5-phosphate + D-Xylulose 5-phosphate <=> Sedoheptulose 7-phosphate + D-Glyceraldehyde 3-phosphate. Sedoheptulose 7-phosphate + D-Glyceraldehyde 3-phosphate <=> D-Ribose 5-phosphate + D-Xylulose 5-phosphate (R01641, EC 2.2.1.1). Catalysed by transketolase: AGROH133_09918, AGROH133_09919, AGROH133_12051, AGROH133_14222, AGROH133_14223, AGROH133_15069, AGROH133_15070.
7. Sedoheptulose 7-phosphate + D-Glyceraldehyde 3-phosphate <=> D-Erythrose 4-phosphate + D-Fructose 6-phosphate (R08575, EC 2.2.1.2). Catalysed by transaldolase: AGROH133_13695.
8. D-Erythrose 4-phosphate + D-Xylulose 5-phosphate <=> D-Fructose 6-phosphate + D-Glyceraldehyde 3-phosphate. D-Fructose 6-phosphate + D-Glyceraldehyde 3-phosphate <=> D-Erythrose 4-phosphate + D-Xylulose 5-phosphate (R01067, EC 2.2.1.1). Catalysed by transketolase: AGROH133_09918, AGROH133_09919, AGROH133_12051, AGROH133_14222, AGROH133_14223, AGROH133_15069, AGROH133_15070.
9. D-Fructose 6-phosphate <=> alpha-D-Glucose 6-phosphate. alpha-D-Glucose 6-phosphate <=> D-Fructose 6-phosphate (R13199, EC 5.3.1.9). Catalysed by glucose-6-phosphate isomerase: pgi (AGROH133_03647).
10. alpha-D-Glucose 6-phosphate <=> beta-D-Glucose 6-phosphate (R02739, EC 5.3.1.9). Catalysed by glucose-6-phosphate isomerase: pgi.

[Reaction sequence 2]
1. Acetyl-CoA + Oxaloacetate <=> Citrate. Citrate + CoA <=> Acetyl-CoA + H2O + Oxaloacetate (R00351, EC 2.3.3.1). Catalysed by citrate synthase: gltA (AGROH133_05897).
2. Citrate => Isocitrate. Citrate <=> cis-Aconitate + H2O (R01325, EC 4.2.1.3). Catalysed by aconitate hydratase 2 / 2-methylisocitrate dehydratase: AGROH133_13318; aconitate hydratase A / 2-methylisocitrate dehydratase: acnA (AGROH133_08975). Then: Isocitrate <=> cis-Aconitate + H2O (R01900, EC 4.2.1.3). Catalysed by aconitate hydratase 2 / 2-methylisocitrate dehydratase: AGROH133_13318; aconitate hydratase A / 2-methylisocitrate dehydratase: acnA. Alternatively: Citrate <=> Isocitrate (R01324, EC 4.2.1.3). Catalysed by aconitate hydratase 2 / 2-methylisocitrate dehydratase: AGROH133_13318; aconitate hydratase A / 2-methylisocitrate dehydratase: acnA.
3. Isocitrate => 2-Oxoglutarate. Isocitrate + NADP+ <=> Oxalosuccinate + NADPH + H+ (R01899, EC 1.1.1.42). Catalysed by isocitrate dehydrogenase: icdA (AGROH133_07012). Then: Oxalosuccinate <=> 2-Oxoglutarate + CO2 (R00268, EC 1.1.1.42). Catalysed by isocitrate dehydrogenase: icdA. Alternatively: Isocitrate + NADP+ <=> 2-Oxoglutarate + CO2 + NADPH + H+ (R00267, EC 1.1.1.42). Catalysed by isocitrate dehydrogenase: icdA.
4. 2-Oxoglutarate + Enzyme N6-(lipoyl)lysine => [Dihydrolipoyllysine-residue succinyltransferase] S-succinyldihydrolipoyllysine. 2-Oxoglutarate + Thiamin diphosphate <=> 3-Carboxy-1-hydroxypropyl-ThPP + CO2 (R00621, EC 1.2.4.2). Catalysed by 2-oxoglutarate dehydrogenase E1 component: sucA (AGROH133_08852). Then: 3-Carboxy-1-hydroxypropyl-ThPP + Enzyme N6-(lipoyl)lysine <=> [Dihydrolipoyllysine-residue succinyltransferase] S-succinyldihydrolipoyllysine + Thiamin diphosphate (R03316, EC 1.2.4.2). Catalysed by 2-oxoglutarate dehydrogenase E1 component: sucA. Alternatively: 2-Oxoglutarate + Enzyme N6-(lipoyl)lysine <=> [Dihydrolipoyllysine-residue succinyltransferase] S-succinyldihydrolipoyllysine + CO2 (R01700, EC 1.2.4.2). Catalysed by 2-oxoglutarate dehydrogenase E1 component: sucA.
5. [Dihydrolipoyllysine-residue succinyltransferase] S-succinyldihydrolipoyllysine => Succinyl-CoA + Enzyme N6-(dihydrolipoyl)lysine. Succinyl-CoA + Enzyme N6-(dihydrolipoyl)lysine <=> CoA + [Dihydrolipoyllysine-residue succinyltransferase] S-succinyldihydrolipoyllysine (R02570, EC 2.3.1.61). Catalysed by 2-oxoglutarate dehydrogenase E2 component (dihydrolipoamide succinyltransferase): sucB (AGROH133_08851).
6. Enzyme N6-(dihydrolipoyl)lysine => Enzyme N6-(lipoyl)lysine. Enzyme N6-(dihydrolipoyl)lysine + NAD+ <=> Enzyme N6-(lipoyl)lysine + NADH + H+ (R07618, EC 1.8.1.4). Catalysed by dihydrolipoyl dehydrogenase: lpdA (AGROH133_05924), lpdA (AGROH133_08839).
7. Succinyl-CoA <=> Succinate. ATP + Succinate + CoA <=> ADP + Orthophosphate + Succinyl-CoA (R00405, EC 6.2.1.5). Catalysed by succinyl-CoA synthetase alpha subunit: sucD (AGROH133_08853); succinyl-CoA synthetase beta subunit: sucC (AGROH133_08854). Alternatively: Succinyl-CoA + Acetate <=> Acetyl-CoA + Succinate (R10343, EC 2.8.3.18). Catalysed by succinyl-CoA:acetate CoA-transferase: AGROH133_03637.
8. Succinate <=> Fumarate. Quinone + Succinate <=> Hydroquinone + Fumarate (R02164, EC 1.3.5.1). Catalysed by succinate dehydrogenase flavoprotein subunit: sdhA (AGROH133_08859); succinate dehydrogenase iron-sulfur subunit: sdhB (AGROH133_08858); succinate dehydrogenase cytochrome b subunit: sdhC (AGROH133_08864); succinate dehydrogenase membrane anchor subunit: sdhD (AGROH133_08860).
9. Fumarate <=> (S)-Malate. (S)-Malate <=> Fumarate + H2O (R01082, EC 4.2.1.2). Catalysed by fumarate hydratase, class II: fumC (AGROH133_06437).
10. (S)-Malate => Oxaloacetate. (S)-Malate + NAD+ <=> Oxaloacetate + NADH + H+ (R00342, EC 1.1.1.37). Catalysed by malate dehydrogenase: mdh (AGROH133_08855). Alternatively: (S)-Malate + Quinone <=> Oxaloacetate + Hydroquinone (R00361, EC 1.1.5.4). Catalysed by malate dehydrogenase (quinone): mqo (AGROH133_04503).

[Reaction sequence 3]
1. Glycerone phosphate <=> D-Glyceraldehyde 3-phosphate. D-Glyceraldehyde 3-phosphate <=> Glycerone phosphate (R01015, EC 5.3.1.1). Catalysed by triosephosphate isomerase (TIM): tpiA (AGROH133_06445).
2. D-Glyceraldehyde 3-phosphate <=> 3-Phospho-D-glyceroyl phosphate. D-Glyceraldehyde 3-phosphate + Orthophosphate + NAD+ <=> 3-Phospho-D-glyceroyl phosphate + NADH + H+ (R01061, EC 1.2.1.12). Catalysed by glyceraldehyde 3-phosphate dehydrogenase (phosphorylating): AGROH133_12052.
3. 3-Phospho-D-glyceroyl phosphate <=> 3-Phospho-D-glycerate. ATP + 3-Phospho-D-glycerate <=> ADP + 3-Phospho-D-glyceroyl phosphate (R01512, EC 2.7.2.3). Catalysed by phosphoglycerate kinase: AGROH133_12069.
4. 3-Phospho-D-glycerate <=> 2-Phospho-D-glycerate. 2-Phospho-D-glycerate <=> 3-Phospho-D-glycerate (R01518, EC 5.4.2.11, 5.4.2.12). Catalysed by 2,3-bisphosphoglycerate-independent phosphoglycerate mutase: AGROH133_11606; 2,3-bisphosphoglycerate-dependent phosphoglycerate mutase: gpmB (AGROH133_08068).
5. 2-Phospho-D-glycerate <=> Phosphoenolpyruvate. 2-Phospho-D-glycerate <=> Phosphoenolpyruvate + H2O (R00658, EC 4.2.1.11). Catalysed by enolase 1/2/3: eno (AGROH133_05917).
6. Phosphoenolpyruvate => Pyruvate. ATP + Pyruvate <=> ADP + Phosphoenolpyruvate (R00200, EC 2.7.1.40). Catalysed by pyruvate kinase: AGROH133_12130.

[Reaction sequence 4]
1. Acetyl-CoA + Oxaloacetate <=> Citrate. Reaction R00351 (gltA), as in step 1 of reaction sequence 2.
2. Citrate => cis-Aconitate. Reaction R01325 (AGROH133_13318, acnA), as in step 2 of reaction sequence 2.
3. cis-Aconitate => Isocitrate. Reaction R01900 (AGROH133_13318, acnA), as in step 2 of reaction sequence 2.
4. Isocitrate => Glyoxylate. Isocitrate <=> Succinate + Glyoxylate (R00479, EC 4.1.3.1). Catalysed by isocitrate/methylisocitrate lyase: aceA (AGROH133_04052).
5. Acetyl-CoA + Glyoxylate <=> (S)-Malate. (S)-Malate + CoA <=> Acetyl-CoA + H2O + Glyoxylate (R00472, EC 2.3.3.9). Catalysed by malate synthase: glcB (AGROH133_02861).
6. (S)-Malate <=> Oxaloacetate. Reaction R00342 (mdh), as in step 10 of reaction sequence 2.

[Reaction sequence 5]
1. beta-D-Glucose 6-phosphate => D-Glucono-1,5-lactone 6-phosphate. Reaction R02736 (zwf, AGROH133_10252), as in step 1 of reaction sequence 1.
2. D-Glucono-1,5-lactone 6-phosphate => 6-Phospho-D-gluconate. Reaction R02035 (pgl), as in step 2 of reaction sequence 1.
3. 6-Phospho-D-gluconate => 2-Dehydro-3-deoxy-6-phospho-D-gluconate. 6-Phospho-D-gluconate <=> 2-Dehydro-3-deoxy-6-phospho-D-gluconate + H2O (R02036, EC 4.2.1.12). Catalysed by phosphogluconate dehydratase: edd (AGROH133_04041).
4. 2-Dehydro-3-deoxy-6-phospho-D-gluconate <=> D-Glyceraldehyde 3-phosphate + Pyruvate (R05605, EC 4.1.2.14). Catalysed by 2-dehydro-3-deoxyphosphogluconate aldolase / (4S)-4-hydroxy-2-oxoglutarate aldolase: AGROH133_13789.

[Reaction sequence 6]
1. Glycine + Lipoylprotein <=> [Protein]-S8-aminomethyldihydrolipoyllysine + CO2 (R03425, EC 1.4.4.2). Catalysed by glycine cleavage system P protein (glycine dehydrogenase): gcvP (AGROH133_05985).
2. [Protein]-S8-aminomethyldihydrolipoyllysine + Tetrahydrofolate <=> Dihydrolipoylprotein + 5,10-Methylenetetrahydrofolate + Ammonia (R04125, EC 2.1.2.10). Catalysed by glycine cleavage system T protein (aminomethyltransferase): gcvT (AGROH133_05987).
3. Dihydrolipoylprotein => Lipoylprotein. Dihydrolipoylprotein + NAD+ <=> Lipoylprotein + NADH + H+ (R03815, EC 1.8.1.4). Catalysed by dihydrolipoyl dehydrogenase: lpdA.
4. From the substrate of step 2: Glycine + Tetrahydrofolate => Ammonia + 5,10-Methylenetetrahydrofolate. Glycine + Tetrahydrofolate + NAD+ <=> 5,10-Methylenetetrahydrofolate + Ammonia + CO2 + NADH + H+ (R01221, EC 1.4.1.27). Catalysed by glycine cleavage system P protein (glycine dehydrogenase): gcvP; dihydrolipoyl dehydrogenase: lpdA; glycine cleavage system T protein (aminomethyltransferase): gcvT; glycine cleavage system H protein: gcvH (AGROH133_05986).

[Reaction sequence 7]
1. 3-Phospho-D-glycerate => 3-Phosphonooxypyruvate. 3-Phospho-D-glycerate + NAD+ <=> 3-Phosphonooxypyruvate + NADH + H+ (R01513, EC 1.1.1.95). Catalysed by D-3-phosphoglycerate dehydrogenase / 2-oxoglutarate reductase: AGROH133_12001.
2. 3-Phosphonooxypyruvate => O-Phospho-L-serine. O-Phospho-L-serine + 2-Oxoglutarate <=> 3-Phosphonooxypyruvate + L-Glutamate (R04173, EC 2.6.1.52). Catalysed by phosphoserine aminotransferase: AGROH133_12002.
3. O-Phospho-L-serine => L-Serine. O-Phospho-L-serine + H2O <=> L-Serine + Orthophosphate (R00582, EC 3.1.3.3). Catalysed by phosphoserine phosphatase: serB (AGROH133_07299).

[Reaction sequence 8]
1. Propanoyl-CoA => (S)-Methylmalonyl-CoA. ATP + Propanoyl-CoA + HCO3- <=> ADP + Orthophosphate + (S)-Methylmalonyl-CoA (R01859, EC 6.4.1.3). Catalysed by propionyl-CoA carboxylase alpha subunit: AGROH133_11875; propionyl-CoA carboxylase beta subunit: AGROH133_11878; acetyl-CoA/propionyl-CoA/long-chain acyl-CoA carboxylase, biotin carboxylase, biotin carboxyl carrier protein: AGROH133_12460.
2. (S)-Methylmalonyl-CoA => (R)-Methylmalonyl-CoA. (R)-Methylmalonyl-CoA <=> (S)-Methylmalonyl-CoA (R02765, EC 5.1.99.1). Catalysed by methylmalonyl-CoA/ethylmalonyl-CoA epimerase: AGROH133_11873.
3. (R)-Methylmalonyl-CoA <=> Succinyl-CoA (R00833, EC 5.4.99.2). Catalysed by methylmalonyl-CoA mutase: AGROH133_11874.

[Reaction sequence 9]
1. L-Serine => O-Acetyl-L-serine. L-Serine + Acetyl-CoA <=> O-Acetyl-L-serine + CoA (R00586, EC 2.3.1.30). Catalysed by serine O-acetyltransferase: cysE (AGROH133_06359).
2. O-Acetyl-L-serine + Hydrogen sulfide => L-Cysteine. O-Acetyl-L-serine + Hydrogen sulfide <=> L-Cysteine + Acetate (R00897, EC 2.5.1.47). Catalysed by cysteine synthase: cysK (AGROH133_03462), cysK (AGROH133_05487).

[Reaction sequence 10]
1. (S)-Malate <=> Pyruvate + CO2. (S)-Malate + NADP+ <=> Pyruvate + CO2 + NADPH + H+ (R00216, EC 1.1.1.40). Catalysed by malate dehydrogenase (oxaloacetate-decarboxylating)(NADP+): maeB (AGROH133_06515), AGROH133_11300.
2. Pyruvate => Phosphoenolpyruvate. ATP + Pyruvate + Orthophosphate <=> AMP + Phosphoenolpyruvate + Diphosphate (R00206, EC 2.7.9.1). Catalysed by pyruvate, orthophosphate dikinase: ppdK (AGROH133_04481).

[Reaction sequence 11 (genes listed for only part of it)]
1. alpha-D-Glucose => alpha-D-Glucose 6-phosphate. ATP + alpha-D-Glucose <=> ADP + alpha-D-Glucose 6-phosphate (R01786, EC 2.7.1.2). Catalysed by glucokinase: glk (AGROH133_03162). Alternatively: Polyphosphate + alpha-D-Glucose <=> Polyphosphate + alpha-D-Glucose 6-phosphate (R02189, EC 2.7.1.63). Catalysed by polyphosphate glucokinase: AGROH133_10251.
2. alpha-D-Glucose 6-phosphate <=> D-Fructose 6-phosphate. Reaction R13199 (pgi), as in step 9 of reaction sequence 1.
3. D-Fructose 6-phosphate => D-Fructose 1,6-bisphosphate. Reaction R00756 or R05805. No gene is listed for this step.
4. D-Fructose 1,6-bisphosphate <=> Glycerone phosphate + D-Glyceraldehyde 3-phosphate (R01068, EC 4.1.2.13). Catalysed by fructose-bisphosphate aldolase, class I: AGROH133_12070, AGROH133_14346.
5. Glycerone phosphate <=> D-Glyceraldehyde 3-phosphate. Reaction R01015 (tpiA), as in step 1 of reaction sequence 3.
6. D-Glyceraldehyde 3-phosphate <=> 3-Phospho-D-glyceroyl phosphate. Reaction R01061 (AGROH133_12052), as in step 2 of reaction sequence 3.
7. 3-Phospho-D-glyceroyl phosphate <=> 3-Phospho-D-glycerate. Reaction R01512 (AGROH133_12069), as in step 3 of reaction sequence 3.
8. 3-Phospho-D-glycerate <=> 2-Phospho-D-glycerate. Reaction R01518 (AGROH133_11606, gpmB), as in step 4 of reaction sequence 3.
9. 2-Phospho-D-glycerate <=> Phosphoenolpyruvate. Reaction R00658 (eno), as in step 5 of reaction sequence 3.
10. Phosphoenolpyruvate => Pyruvate. Reaction R00200 (AGROH133_12130), as in step 6 of reaction sequence 3.

[Further reactions]
  Acetyl-CoA => Malonyl-CoA. ATP + Acetyl-CoA + HCO3- <=> ADP + Orthophosphate + Malonyl-CoA (R00742, EC 6.4.1.2). Catalysed by acetyl-CoA carboxylase, biotin carboxylase subunit: accC (AGROH133_05773), AGROH133_12507; acetyl-CoA carboxylase carboxyl transferase subunit alpha: AGROH133_11964; acetyl-CoA carboxylase carboxyl transferase subunit beta: accD (AGROH133_02826); acetyl-CoA carboxylase biotin carboxyl carrier protein: accB (AGROH133_05774), AGROH133_12506; acetyl-CoA/propionyl-CoA/long-chain acyl-CoA carboxylase, biotin carboxylase, biotin carboxyl carrier protein: AGROH133_12460.
  3-Hydroxypropionyl-CoA => Propenoyl-CoA. 3-Hydroxypropionyl-CoA <=> Propenoyl-CoA + H2O (R03045, EC 4.2.1.17). Catalysed by 3-hydroxyacyl-CoA dehydrogenase / enoyl-CoA hydratase / 3-hydroxybutyryl-CoA epimerase: fadB (AGROH133_03804).
  Crotonoyl-CoA <=> (S)-3-Hydroxybutanoyl-CoA. (S)-3-Hydroxybutanoyl-CoA <=> Crotonoyl-CoA + H2O (R03026, EC 4.2.1.17). Catalysed by 3-hydroxyacyl-CoA dehydrogenase / enoyl-CoA hydratase / 3-hydroxybutyryl-CoA epimerase: fadB.
  (S)-3-Hydroxybutanoyl-CoA <=> Acetoacetyl-CoA. (S)-3-Hydroxybutanoyl-CoA + NAD+ <=> Acetoacetyl-CoA + NADH + H+ (R01975, EC 1.1.1.35). Catalysed by 3-hydroxyacyl-CoA dehydrogenase / enoyl-CoA hydratase / 3-hydroxybutyryl-CoA epimerase: fadB.
  Acetoacetyl-CoA <=> Acetyl-CoA. 2 Acetyl-CoA <=> CoA + Acetoacetyl-CoA (R00238, EC 2.3.1.9). Catalysed by acetyl-CoA C-acetyltransferase: fadA (AGROH133_03803), phbA (AGROH133_09211), AGROH133_10065, AGROH133_11611.
  Acetoacetyl-CoA <=> (R)-3-Hydroxybutanoyl-CoA. (R)-3-Hydroxybutanoyl-CoA + NADP+ <=> Acetoacetyl-CoA + NADPH + H+ (R01977, EC 1.1.1.36). Catalysed by acetoacetyl-CoA reductase: phbB (AGROH133_09212).
  (2S)-Ethylmalonyl-CoA <=> (2R)-Ethylmalonyl-CoA (R09979, EC 5.1.99.1). Catalysed by methylmalonyl-CoA/ethylmalonyl-CoA epimerase: AGROH133_11873.
  D-Erythrose 4-phosphate + Glycerone phosphate => Sedoheptulose 1,7-bisphosphate. Sedoheptulose 1,7-bisphosphate <=> Glycerone phosphate + D-Erythrose 4-phosphate (R01829, EC 4.1.2.13). Catalysed by fructose-bisphosphate aldolase, class I: AGROH133_12070, AGROH133_14346.
  Pyruvate => Oxaloacetate. ATP + Pyruvate + HCO3- <=> ADP + Orthophosphate + Oxaloacetate (R00344, EC 6.4.1.1). Catalysed by pyruvate carboxylase: pycA (AGROH133_09106).
  Hydrogen peroxide => Oxygen. 2 Hydrogen peroxide <=> Oxygen + 2 H2O (R00009, EC 1.11.1.6). Catalysed by catalase: AGROH133_09495, AGROH133_14051, AGROH133_14471.
  Glycine => L-Serine. 5,10-Methylenetetrahydrofolate + Glycine + H2O <=> Tetrahydrofolate + L-Serine (R00945, EC 2.1.2.1). Catalysed by glycine hydroxymethyltransferase: glyA (AGROH133_05366), AGROH133_13488.
  D-Glycerate => 2-Phospho-D-glycerate. D-Glycerate + ATP <=> 2-Phospho-D-glycerate + ADP (R08572, EC 2.7.1.165). Catalysed by glycerate 2-kinase: AGROH133_10936.
  Acetate => Acetyl-CoA. ATP + Acetate + CoA <=> AMP + Diphosphate + Acetyl-CoA (R00235, EC 6.2.1.1). Catalysed by acetyl-CoA synthetase: acs (AGROH133_09154).
  10-Formyltetrahydrofolate => 5,10-Methenyltetrahydrofolate. 5,10-Methenyltetrahydrofolate + H2O <=> 10-Formyltetrahydrofolate + H+ (R01655, EC 3.5.4.9). Catalysed by methylenetetrahydrofolate dehydrogenase (NADP+) / methenyltetrahydrofolate cyclohydrolase: folD (AGROH133_04015).
  5,10-Methenyltetrahydrofolate => 5,10-Methylenetetrahydrofolate. 5,10-Methylenetetrahydrofolate + NADP+ <=> 5,10-Methenyltetrahydrofolate + NADPH (R01220, EC 1.5.1.5). Catalysed by methylenetetrahydrofolate dehydrogenase (NADP+) / methenyltetrahydrofolate cyclohydrolase: folD.
  5,10-Methylenetetrahydrofolate => 5-Methyltetrahydrofolate. 5-Methyltetrahydrofolate + NAD+ <=> 5,10-Methylenetetrahydrofolate + NADH + H+ (R07168, EC 1.5.1.54). Catalysed by methylenetetrahydrofolate reductase (NADH): metF (AGROH133_06737), metF (AGROH133_07485).
  Propanoyl-CoA => Propenoyl-CoA. Electron-transferring flavoprotein + Propanoyl-CoA <=> Reduced electron-transferring flavoprotein + Propenoyl-CoA (R04432, EC 1.3.8.1). Catalysed by butyryl-CoA dehydrogenase: AGROH133_11610.
  3-Oxopropanoate => Acetyl-CoA. 3-Oxopropanoate + CoA + NAD+ <=> Acetyl-CoA + CO2 + NADH + H+ (R00705, EC 1.2.1.18, 1.2.1.27). Catalysed by malonate-semialdehyde dehydrogenase (acetylating) / methylmalonate-semialdehyde dehydrogenase: mmsA (AGROH133_03228).
  3-Oxopropanoate => Acetyl-CoA. 3-Oxopropanoate + CoA + NADP+ <=> Acetyl-CoA + CO2 + NADPH + H+ (R00706, EC 1.2.1.18). Catalysed by malonate-semialdehyde dehydrogenase (acetylating) / methylmalonate-semialdehyde dehydrogenase: mmsA.
  2-Dehydro-3-deoxy-D-gluconate => 2-Dehydro-3-deoxy-6-phospho-D-gluconate. ATP + 2-Dehydro-3-deoxy-D-gluconate <=> ADP + 2-Dehydro-3-deoxy-6-phospho-D-gluconate (R01541, EC 2.7.1.45). Catalysed by 2-dehydro-3-deoxygluconokinase: kdgK (AGROH133_07943).
  Oxaloacetate => Phosphoenolpyruvate. ATP + Oxaloacetate <=> ADP + Phosphoenolpyruvate + CO2 (R00341, EC 4.1.1.49). Catalysed by phosphoenolpyruvate carboxykinase (ATP): pckA (AGROH133_02844).
  D-Ribose 5-phosphate <=> 5-Phospho-alpha-D-ribose 1-diphosphate. ATP + D-Ribose 5-phosphate <=> AMP + 5-Phospho-alpha-D-ribose 1-diphosphate (R01049, EC 2.7.6.1). Catalysed by ribose-phosphate pyrophosphokinase: prsA (AGROH133_07724).
  (Z)-But-2-ene-1,2,3-tricarboxylate <=> (2S,3R)-3-Hydroxybutane-1,2,3-tricarboxylate. (2S,3R)-3-Hydroxybutane-1,2,3-tricarboxylate <=> (Z)-But-2-ene-1,2,3-tricarboxylate + H2O (R04425, EC 4.2.1.99). Catalysed by aconitate hydratase 2 / 2-methylisocitrate dehydratase: AGROH133_13318; aconitate hydratase A / 2-methylisocitrate dehydratase: acnA.
  Pyruvate => Acetyl-CoA. Pyruvate + CoA + NAD+ <=> Acetyl-CoA + CO2 + NADH + H+ (R00209, EC 1.2.1.104). Catalysed by pyruvate dehydrogenase E1 component subunit alpha: pdhA (AGROH133_05920); pyruvate dehydrogenase E1 component subunit beta: pdhB (AGROH133_05921); dihydrolipoyl dehydrogenase: lpdA; pyruvate dehydrogenase E2 component (dihydrolipoyllysine-residue acetyltransferase): aceF (AGROH133_05922).
  Butanoyl-CoA => Crotonoyl-CoA. Butanoyl-CoA + FAD <=> FADH2 + Crotonoyl-CoA (R01175, EC 1.3.8.1). Catalysed by butyryl-CoA dehydrogenase: AGROH133_11610.
  (S)-3-Hydroxybutanoyl-CoA <=> Acetoacetyl-CoA. (S)-3-Hydroxybutanoyl-CoA + NADP+ <=> Acetoacetyl-CoA + NADPH + H+ (R01976, EC 1.1.1.157). Catalysed by 3-hydroxybutyryl-CoA dehydrogenase: AGROH133_11906.
  2-Oxoglutarate => Succinyl-CoA. 2-Oxoglutarate + CoA + NAD+ <=> Succinyl-CoA + CO2 + NADH + H+ (R08549, EC 1.2.1.105). Catalysed by 2-oxoglutarate dehydrogenase E1 component: sucA; dihydrolipoyl dehydrogenase: lpdA; 2-oxoglutarate dehydrogenase E2 component (dihydrolipoamide succinyltransferase): sucB.
  alpha-D-Glucose 6-phosphate <=> beta-D-Fructose 6-phosphate (R02740, EC 5.3.1.9). Catalysed by glucose-6-phosphate isomerase: pgi.
  L-Serine => Ammonia + Pyruvate. L-Serine <=> Pyruvate + Ammonia (R00220, EC 4.3.1.17, 4.3.1.19). Catalysed by L-serine dehydratase: sdaA (AGROH133_06729); threonine dehydratase: ilvA (AGROH133_05464), ilvA (AGROH133_09125), AGROH133_09403.
  Formate => CO2. Formate + NAD+ <=> H+ + CO2 + NADH (R00519, EC 1.17.1.9). Catalysed by formate dehydrogenase major subunit: AGROH133_09539; formate dehydrogenase iron-sulfur subunit: AGROH133_09540; formate dehydrogenase subunit delta: AGROH133_09538; formate dehydrogenase subunit gamma: AGROH133_09541.
  D-Gluconic acid => 6-Phospho-D-gluconate. ATP + D-Gluconic acid <=> ADP + 6-Phospho-D-gluconate (R01737, EC 2.7.1.12). Catalysed by gluconokinase: gntK (AGROH133_03188).
  Formaldehyde => Formate. S-Formylglutathione + H2O <=> Formate + Glutathione (R00527, EC 3.1.2.12). Catalysed by S-formylglutathione hydrolase: AGROH133_06009.
  Formaldehyde => Formate. Formaldehyde + NAD+ + H2O <=> Formate + NADH + H+ (R00604, EC 1.2.1.46). Catalysed by glutathione-independent formaldehyde dehydrogenase: fdhA (AGROH133_06354).
  Formaldehyde => Formate. S-(Hydroxymethyl)glutathione + NAD+ <=> S-Formylglutathione + NADH + H+ (R06983, EC 1.1.1.284). Catalysed by S-(hydroxymethyl)glutathione dehydrogenase / alcohol dehydrogenase: adhC (AGROH133_06548).
  D-Glucono-1,5-lactone => D-Gluconic acid. D-Glucono-1,5-lactone + H2O <=> D-Gluconic acid (R01519, EC 3.1.1.17). Catalysed by gluconolactonase: AGROH133_12758.

This pathway is Carbon metabolism - Agrobacterium tumefaciens H13-3.
KEGG pathway agr01200
Class: Pathway map

[Modules complete in this genome]
  Serine biosynthesis, glycerate-3P => serine (M00020)
  Cysteine biosynthesis, serine => cysteine (M00021)
  Citrate cycle, first carbon oxidation, oxaloacetate => 2-oxoglutarate (M00010)
  Citrate cycle, second carbon oxidation, 2-oxoglutarate => oxaloacetate (M00011)
  Glyoxylate cycle (M00012)
  Glycolysis, core module involving three-carbon compounds (M00002)
  Pentose phosphate pathway (Pentose phosphate cycle) (M00004)
  PRPP biosynthesis, ribose-5P => PRPP (M00005)
  Pentose phosphate pathway, oxidative phase, glucose-6P => ribulose-5P (M00006)
  Pentose phosphate pathway, non-oxidative phase, fructose-6P => ribose-5P (M00007)
  Entner-Doudoroff pathway, glucose-6P => glyceraldehyde-3P + pyruvate (M00008)
  Citrate cycle (TCA cycle, Krebs cycle) (M00009)
  Propanoyl-CoA metabolism, propanoyl-CoA => succinyl-CoA (M00741)
  Glycine cleavage system (M00621)
  Pyruvate oxidation, pyruvate => acetyl-CoA (M00307)
  CAM (Crassulacean acid metabolism), light (M00169)
